AGORA2 Staphylococcus aureus subsp aureus 21195: Aminosugar metabolism
Organism: Staphylococcus aureus subsp aureus 21195
13 reactions and 16 genes.

- N-acetylneuraminate -> N-acetyl-D-mannosamine + Pyruvate in the cytosol. N-Acetylneuraminate lyase (EC 4.1.3.3), encoded by SA21195_RS06320.
- N-acetyl-D-mannosamine + ATP -> N-acetyl-D-mannosamine 6-phosphate(2-) + ADP + H+ in the cytosol. N-Acetyl-D-Mannosamine Kinase (EC 2.7.1.60), encoded by SA21195_RS06315.
- N-acetyl-D-mannosamine 6-phosphate(2-) <-> N-acetyl-D-glucosamine 6-phosphate(2-) in the cytosol. N-acetylmannosamine 6-phosphate epimerase (EC 5.1.3.9), encoded by SA21195_RS06305.
- N-acetyl-D-glucosamine 6-phosphate(2-) + H2O -> Acetate + D-Glucosamine 6-phosphate in the cytosol. N-Acetylglucosamine-6-Phosphate Deacetylase (EC 3.5.1.25), encoded by SA21195_RS06015.
- D-Glucosamine 6-phosphate + H2O -> D-Fructose 6-phosphate + Ammonium in the cytosol. Glucosamine-6-Phosphate Deaminase (EC 3.5.99.6), encoded by SA21195_RS16815.
- D-Fructose 6-phosphate + L-glutamine -> D-Glucosamine 6-phosphate + L-glutamate in the cytosol. Glutamine-Fructose-6-Phosphate Transaminase (EC 2.6.1.16), encoded by 904728.3.886.peg.
- H2O + UDP-N-acetyl-alpha-D-glucosamine(2-) <-> N-acetyl-D-mannosamine + H+ + UDP in the cytosol. UDP-N-acetyl-D-glucosamine 2-epimerase (Hydrolysis) (EC 3.2.1.183, 5.1.3.14, 5.1.3.7), encoded by SA21195_RS08360 or SA21195_RS09785 or SA21195_RS09830.
- N-Acetyl-D-glucosamine 1-phosphate + H+ + UTP -> Diphosphate + UDP-N-acetyl-alpha-D-glucosamine(2-) in the cytosol. UDP-N-Acetylglucosamine Diphosphorylase (EC 2.7.7.23), encoded by 904728.3.1585_5_4.peg.
- UDP-N-acetyl-alpha-D-glucosamine(2-) <-> UDP-N-acetyl-D-mannosamine in the cytosol. UDP-N-acetylglucosamine 2-epimerase (EC 5.1.3.14), encoded by SA21195_RS09830 or SA21195_RS09785 or SA21195_RS08360.
- UDP-N-acetyl-D-mannosamine + Undecaprenyl diphospho N-acetyl-glucosamine <-> N-Acetyl-beta-D-mannosaminyl-1,4-N-acetyl-D- glucosaminyldiphosphoundecaprenol + H+ + UDP in the cytosol. beta-1,4-N-acetylmannosaminyltransferase (EC 2.4.1.187), encoded by SA21195_RS17145.
- H2O + 2 NAD+ + UDP-N-acetyl-D-mannosamine -> 3 H+ + 2 NADH + UDP-N-acetyl-D-mannosaminouronate in the cytosol. UDP-N-acetyl-D-mannosamine oxidoreductase (EC 1.1.1.336), encoded by SA21195_RS09790.
- UDP-N-acetyl-alpha-D-glucosamine(2-) <-> UDP-N-acetyl-D-galactosamine(2-) in the cytosol. UDP-N-Acetylglucosamine 4-Epimerase (EC 5.1.3.7), encoded by SA21195_RS09795 or SA21195_RS09970.
- Phosphoenolpyruvate + UDP-N-acetyl-alpha-D-glucosamine(2-) <-> phosphate + UDP-N-acetyl-3-O-(1-carboxyvinyl)-D-glucosamine in the cytosol. UDP-N-acetylglucosamine 1-carboxyvinyltransferase (EC 2.5.1.7), encoded by SA21195_RS08305 or SA21195_RS08430.